Transport in an organism or community that the file does not name (part 66 of 103)
Subsystem of modelKMX_Insulin (edkerk/pcSecYeastSpecies), a genome-scale metabolic model of an organism or community that the file does not name. It holds 21468 reactions and 269 genes.
The model file names no subsystems; reactions are grouped by the subsystem or pathway that their identifiers have in BiGG, VMH, KEGG or MetaCyc, so a group may be only a fragment of its pathway.

reaction | equation | compartment | EC | gene rule | PMID
r_1350_21_fwd_complex_formation | KLMA_60507_folding [cell envelope] → r 1350 21 fwd complex [cytoplasm] | several | - | - | -
r_1350_21_rvs_complex_formation | KLMA_60507_folding [cell envelope] → r 1350 21 rvs complex [cytoplasm] | several | - | - | -
r_1355_21_fwd_complex_formation | KLMA_60507_folding [cell envelope] → r 1355 21 fwd complex [cytoplasm] | several | - | - | -
r_1355_21_rvs_complex_formation | KLMA_60507_folding [cell envelope] → r 1355 21 rvs complex [cytoplasm] | several | - | - | -
r_1380_19_fwd_complex_formation | KLMA_60507_folding [cell envelope] → r 1380 19 fwd complex [cytoplasm] | several | - | - | -
r_1380_19_rvs_complex_formation | KLMA_60507_folding [cell envelope] → r 1380 19 rvs complex [cytoplasm] | several | - | - | -
r_1381_19_fwd_complex_formation | KLMA_60507_folding [cell envelope] → r 1381 19 fwd complex [cytoplasm] | several | - | - | -
r_1381_19_rvs_complex_formation | KLMA_60507_folding [cell envelope] → r 1381 19 rvs complex [cytoplasm] | several | - | - | -
r_1382_22_fwd_complex_formation | KLMA_60507_folding [cell envelope] → r 1382 22 fwd complex [cytoplasm] | several | - | - | -
r_1382_22_rvs_complex_formation | KLMA_60507_folding [cell envelope] → r 1382 22 rvs complex [cytoplasm] | several | - | - | -
r_1390_21_fwd_complex_formation | KLMA_60507_folding [cell envelope] → r 1390 21 fwd complex [cytoplasm] | several | - | - | -
r_1390_21_rvs_complex_formation | KLMA_60507_folding [cell envelope] → r 1390 21 rvs complex [cytoplasm] | several | - | - | -
r_1392_15_fwd_complex_formation | KLMA_60507_folding [cell envelope] → r 1392 15 fwd complex [cytoplasm] | several | - | - | -
r_1392_15_rvs_complex_formation | KLMA_60507_folding [cell envelope] → r 1392 15 rvs complex [cytoplasm] | several | - | - | -
r_1395_14_fwd_complex_formation | KLMA_60507_folding [cell envelope] → r 1395 14 fwd complex [cytoplasm] | several | - | - | -
r_1395_14_rvs_complex_formation | KLMA_60507_folding [cell envelope] → r 1395 14 rvs complex [cytoplasm] | several | - | - | -
r_1398_21_fwd_complex_formation | KLMA_60507_folding [cell envelope] → r 1398 21 fwd complex [cytoplasm] | several | - | - | -
r_1398_21_rvs_complex_formation | KLMA_60507_folding [cell envelope] → r 1398 21 rvs complex [cytoplasm] | several | - | - | -
r_1562_21_fwd_complex_formation | KLMA_60507_folding [cell envelope] → r 1562 21 fwd complex [cytoplasm] | several | - | - | -
r_1562_21_rvs_complex_formation | KLMA_60507_folding [cell envelope] → r 1562 21 rvs complex [cytoplasm] | several | - | - | -
r_1568_21_fwd_complex_formation | KLMA_60507_folding [cell envelope] → r 1568 21 fwd complex [cytoplasm] | several | - | - | -
r_1568_21_rvs_complex_formation | KLMA_60507_folding [cell envelope] → r 1568 21 rvs complex [cytoplasm] | several | - | - | -
r_1569_21_fwd_complex_formation | KLMA_60507_folding [cell envelope] → r 1569 21 fwd complex [cytoplasm] | several | - | - | -
r_1569_21_rvs_complex_formation | KLMA_60507_folding [cell envelope] → r 1569 21 rvs complex [cytoplasm] | several | - | - | -
KLMA_60515 Signal peptidase | H2O [cytoplasm] + KLMA 60515 translocate 3 [cytoplasm] → KLMA_60515 [endoplasmic reticulum] + KLMA_60515_sp [endoplasmic reticulum] | several | - | - | -
KLMA_60515_ERNG_NG_OSTC_complex ER N-glycosylation | 2 Glucose(3)Mannose(9)GlucoseNAc(2)-PP-dolichol [endoplasmic reticulum] + KLMA_60515 [endoplasmic reticulum] → 2 dolichyl phosphate[endoplasmic reticulum] + KLMA_60515_G3M9 [endoplasmic reticulum] | several | - | - | -
KLMA_60515_export sp to cytosol | KLMA_60515_sp [endoplasmic reticulum] → KLMA 60515 sp [cytoplasm] | several | - | - | -
KLMA_60515_M9_Survaliancecplx formation of misfoled protein_Yos9p_Hrd1p_Hrd3p | 8 Ubiquitin for Transfer [cytoplasm] + KLMA_60515_M9_misf_G5 [endoplasmic reticulum] → 8 Ubiquitin [cytoplasm] + KLMA 60515 M9 misf G6 [cytoplasm] | several | - | - | -
KLMA 60515 M9 ERAD sec Dsk2p Rad23p Png1p Uba1p complex | KLMA 60515 M9 misf G6 [cytoplasm] → 4 N-acetyl-alpha-D-glucosamine 1-phosphate [cytoplasm] + 14 D-mannose [endoplasmic reticulum] + KLMA 60515 misfolding [cytoplasm] | several | - | - | -
KLMA 60515 M8 GNG G4 mature transportFromGolgiToOthercompartment | KLMA 60515 M8 GNG G4 mature[Golgi] [Golgi] → KLMA 60515 folding [mitochondrion] | several | - | - | -
r_0383_fwd_complex_formation | KLMA 60515 folding [mitochondrion] → r 0383 fwd complex [cytoplasm] | several | - | - | -
r_0383_rvs_complex_formation | KLMA 60515 folding [mitochondrion] → r 0383 rvs complex [cytoplasm] | several | - | - | -
KLMA_60520 Signal peptidase | H2O [cytoplasm] + KLMA 60520 translocate 3 [cytoplasm] → KLMA_60520 [endoplasmic reticulum] + KLMA_60520_sp [endoplasmic reticulum] | several | - | - | -
KLMA_60520_ERNG_NG_OSTC_complex ER N-glycosylation | 5 Glucose(3)Mannose(9)GlucoseNAc(2)-PP-dolichol [endoplasmic reticulum] + KLMA_60520 [endoplasmic reticulum] → 5 dolichyl phosphate[endoplasmic reticulum] + KLMA_60520_G3M9 [endoplasmic reticulum] | several | - | - | -
KLMA_60520_export sp to cytosol | KLMA_60520_sp [endoplasmic reticulum] → KLMA 60520 sp [cytoplasm] | several | - | - | -
KLMA_60520_M9_Survaliancecplx formation of misfoled protein_Yos9p_Hrd1p_Hrd3p | 8 Ubiquitin for Transfer [cytoplasm] + KLMA_60520_M9_misf_G5 [endoplasmic reticulum] → 8 Ubiquitin [cytoplasm] + KLMA 60520 M9 misf G6 [cytoplasm] | several | - | - | -
KLMA 60520 M9 ERAD sec Dsk2p Rad23p Png1p Uba1p complex | KLMA 60520 M9 misf G6 [cytoplasm] → 10 N-acetyl-alpha-D-glucosamine 1-phosphate [cytoplasm] + 35 D-mannose [endoplasmic reticulum] + KLMA 60520 misfolding [cytoplasm] | several | - | - | -
KLMA 60520 M8 GNG G4 mature LDSV Arf1p Sec3p Sec5p Sec6p Sec8p Sec10p Sec15p Exo70p Exo84p Sec4p Chc1p Clc1p | H2O [cytoplasm] + GTP [cytoplasm] + KLMA 60520 M8 GNG G4 mature[Golgi] [Golgi] → H+ [cytoplasm] + phosphate [cytoplasm] + GDP [cytoplasm] + KLMA_60520_folding [cell envelope] | several | - | - | -
r_1176_2_fwd_complex_formation | KLMA_60520_folding [cell envelope] → r 1176 2 fwd complex [cytoplasm] | several | - | - | -
r_1176_2_rvs_complex_formation | KLMA_60520_folding [cell envelope] → r 1176 2 rvs complex [cytoplasm] | several | - | - | -
Importing KLMA_60527 into m | KLMA 60527 peptide [cytoplasm] → KLMA 60527 peptide [mitochondrion] | several | - | - | -
export KLMA_60527 subunit from m | KLMA 60527 subunit [mitochondrion] → KLMA 60527 subunit [cytoplasm] | several | - | - | -
Importing KLMA_60529 into m | KLMA 60529 peptide [cytoplasm] → KLMA 60529 peptide [mitochondrion] | several | - | - | -
export KLMA_60529 subunit from m | KLMA 60529 subunit [mitochondrion] → KLMA 60529 subunit [cytoplasm] | several | - | - | -
KLMA_60531_Post_translation_PSTA_sec_BIP_NEFS_complex | 8 ATP [cytoplasm] + 8 H2O [cytoplasm] + KLMA 60531 translocate 3 [cytoplasm] → 8 H+ [cytoplasm] + 8 ADP [cytoplasm] + 8 phosphate [cytoplasm] + KLMA_60531 [endoplasmic reticulum] | several | - | - | -
KLMA_60531_Survaliancecplx formation of misfoled protein_Yos9p_Hrd1p_Hrd3p | 8 Ubiquitin for Transfer [cytoplasm] + KLMA_60531_misf_G5 [endoplasmic reticulum] → 8 Ubiquitin [cytoplasm] + KLMA 60531 misf G6 [cytoplasm] | several | - | - | -
KLMA 60531 mature LDSV Arf1p Sec3p Sec5p Sec6p Sec8p Sec10p Sec15p Exo70p Exo84p Sec4p Chc1p Clc1p | H2O [cytoplasm] + GTP [cytoplasm] + KLMA 60531 mature[Golgi] [Golgi] → H+ [cytoplasm] + phosphate [cytoplasm] + GDP [cytoplasm] + KLMA_60531_folding [cell envelope] | several | - | - | -
r_1405_2_fwd_complex_formation | KLMA_60531_folding [cell envelope] → r 1405 2 fwd complex [cytoplasm] | several | - | - | -
r_1405_2_rvs_complex_formation | KLMA_60531_folding [cell envelope] → r 1405 2 rvs complex [cytoplasm] | several | - | - | -
r_1406_2_fwd_complex_formation | KLMA_60531_folding [cell envelope] → r 1406 2 fwd complex [cytoplasm] | several | - | - | -
r_1406_2_rvs_complex_formation | KLMA_60531_folding [cell envelope] → r 1406 2 rvs complex [cytoplasm] | several | - | - | -
r_1407_2_fwd_complex_formation | KLMA_60531_folding [cell envelope] → r 1407 2 fwd complex [cytoplasm] | several | - | - | -
r_1407_2_rvs_complex_formation | KLMA_60531_folding [cell envelope] → r 1407 2 rvs complex [cytoplasm] | several | - | - | -
r_1408_2_fwd_complex_formation | KLMA_60531_folding [cell envelope] → r 1408 2 fwd complex [cytoplasm] | several | - | - | -
r_1408_2_rvs_complex_formation | KLMA_60531_folding [cell envelope] → r 1408 2 rvs complex [cytoplasm] | several | - | - | -
r_1409_2_fwd_complex_formation | KLMA_60531_folding [cell envelope] → r 1409 2 fwd complex [cytoplasm] | several | - | - | -
r_1409_2_rvs_complex_formation | KLMA_60531_folding [cell envelope] → r 1409 2 rvs complex [cytoplasm] | several | - | - | -
r_1410_1_fwd_complex_formation | KLMA_60531_folding [cell envelope] → r 1410 1 fwd complex [cytoplasm] | several | - | - | -
r_1410_1_rvs_complex_formation | KLMA_60531_folding [cell envelope] → r 1410 1 rvs complex [cytoplasm] | several | - | - | -
r_1411_1_fwd_complex_formation | KLMA_60531_folding [cell envelope] → r 1411 1 fwd complex [cytoplasm] | several | - | - | -
r_1411_1_rvs_complex_formation | KLMA_60531_folding [cell envelope] → r 1411 1 rvs complex [cytoplasm] | several | - | - | -
r_1412_2_fwd_complex_formation | KLMA_60531_folding [cell envelope] → r 1412 2 fwd complex [cytoplasm] | several | - | - | -
r_1412_2_rvs_complex_formation | KLMA_60531_folding [cell envelope] → r 1412 2 rvs complex [cytoplasm] | several | - | - | -
r_1413_2_fwd_complex_formation | KLMA_60531_folding [cell envelope] → r 1413 2 fwd complex [cytoplasm] | several | - | - | -
r_1413_2_rvs_complex_formation | KLMA_60531_folding [cell envelope] → r 1413 2 rvs complex [cytoplasm] | several | - | - | -
r_1418_3_fwd_complex_formation | KLMA_60531_folding [cell envelope] → r 1418 3 fwd complex [cytoplasm] | several | - | - | -
r_1418_3_rvs_complex_formation | KLMA_60531_folding [cell envelope] → r 1418 3 rvs complex [cytoplasm] | several | - | - | -
r_1419_2_fwd_complex_formation | KLMA_60531_folding [cell envelope] → r 1419 2 fwd complex [cytoplasm] | several | - | - | -
r_1419_2_rvs_complex_formation | KLMA_60531_folding [cell envelope] → r 1419 2 rvs complex [cytoplasm] | several | - | - | -
r_1423_3_fwd_complex_formation | KLMA_60531_folding [cell envelope] → r 1423 3 fwd complex [cytoplasm] | several | - | - | -
r_1423_3_rvs_complex_formation | KLMA_60531_folding [cell envelope] → r 1423 3 rvs complex [cytoplasm] | several | - | - | -
r_1424_3_fwd_complex_formation | KLMA_60531_folding [cell envelope] → r 1424 3 fwd complex [cytoplasm] | several | - | - | -
r_1424_3_rvs_complex_formation | KLMA_60531_folding [cell envelope] → r 1424 3 rvs complex [cytoplasm] | several | - | - | -
r_1425_4_fwd_complex_formation | KLMA_60531_folding [cell envelope] → r 1425 4 fwd complex [cytoplasm] | several | - | - | -
r_1425_4_rvs_complex_formation | KLMA_60531_folding [cell envelope] → r 1425 4 rvs complex [cytoplasm] | several | - | - | -
r_1428_1_fwd_complex_formation | KLMA_60531_folding [cell envelope] → r 1428 1 fwd complex [cytoplasm] | several | - | - | -
r_1428_1_rvs_complex_formation | KLMA_60531_folding [cell envelope] → r 1428 1 rvs complex [cytoplasm] | several | - | - | -
r_1429_2_fwd_complex_formation | KLMA_60531_folding [cell envelope] → r 1429 2 fwd complex [cytoplasm] | several | - | - | -
r_1429_2_rvs_complex_formation | KLMA_60531_folding [cell envelope] → r 1429 2 rvs complex [cytoplasm] | several | - | - | -
r_1430_2_fwd_complex_formation | KLMA_60531_folding [cell envelope] → r 1430 2 fwd complex [cytoplasm] | several | - | - | -
r_1430_2_rvs_complex_formation | KLMA_60531_folding [cell envelope] → r 1430 2 rvs complex [cytoplasm] | several | - | - | -
r_1431_2_fwd_complex_formation | KLMA_60531_folding [cell envelope] → r 1431 2 fwd complex [cytoplasm] | several | - | - | -
r_1431_2_rvs_complex_formation | KLMA_60531_folding [cell envelope] → r 1431 2 rvs complex [cytoplasm] | several | - | - | -
r_1432_2_fwd_complex_formation | KLMA_60531_folding [cell envelope] → r 1432 2 fwd complex [cytoplasm] | several | - | - | -
r_1432_2_rvs_complex_formation | KLMA_60531_folding [cell envelope] → r 1432 2 rvs complex [cytoplasm] | several | - | - | -
r_1433_2_fwd_complex_formation | KLMA_60531_folding [cell envelope] → r 1433 2 fwd complex [cytoplasm] | several | - | - | -
r_1433_2_rvs_complex_formation | KLMA_60531_folding [cell envelope] → r 1433 2 rvs complex [cytoplasm] | several | - | - | -
r_1437_2_fwd_complex_formation | KLMA_60531_folding [cell envelope] → r 1437 2 fwd complex [cytoplasm] | several | - | - | -
r_1437_2_rvs_complex_formation | KLMA_60531_folding [cell envelope] → r 1437 2 rvs complex [cytoplasm] | several | - | - | -
r_1438_1_fwd_complex_formation | KLMA_60531_folding [cell envelope] → r 1438 1 fwd complex [cytoplasm] | several | - | - | -
r_1438_1_rvs_complex_formation | KLMA_60531_folding [cell envelope] → r 1438 1 rvs complex [cytoplasm] | several | - | - | -
r_1439_1_fwd_complex_formation | KLMA_60531_folding [cell envelope] → r 1439 1 fwd complex [cytoplasm] | several | - | - | -
r_1439_1_rvs_complex_formation | KLMA_60531_folding [cell envelope] → r 1439 1 rvs complex [cytoplasm] | several | - | - | -
r_1440_1_fwd_complex_formation | KLMA_60531_folding [cell envelope] → r 1440 1 fwd complex [cytoplasm] | several | - | - | -
r_1440_1_rvs_complex_formation | KLMA_60531_folding [cell envelope] → r 1440 1 rvs complex [cytoplasm] | several | - | - | -
r_1442_2_fwd_complex_formation | KLMA_60531_folding [cell envelope] → r 1442 2 fwd complex [cytoplasm] | several | - | - | -
r_1442_2_rvs_complex_formation | KLMA_60531_folding [cell envelope] → r 1442 2 rvs complex [cytoplasm] | several | - | - | -
Importing KLMA_60541 into m | KLMA 60541 peptide [cytoplasm] → KLMA 60541 peptide [mitochondrion] | several | - | - | -
export KLMA_60541 subunit from m | KLMA 60541 subunit [mitochondrion] → KLMA 60541 subunit [cytoplasm] | several | - | - | -
KLMA_60542_Post_translation_PSTA_sec_BIP_NEFS_complex | 7 ATP [cytoplasm] + 7 H2O [cytoplasm] + KLMA 60542 translocate 3 [cytoplasm] → 7 H+ [cytoplasm] + 7 ADP [cytoplasm] + 7 phosphate [cytoplasm] + KLMA_60542 [endoplasmic reticulum] | several | - | - | -
KLMA_60542_Survaliancecplx formation of misfoled protein_Yos9p_Hrd1p_Hrd3p | 8 Ubiquitin for Transfer [cytoplasm] + KLMA_60542_misf_G5 [endoplasmic reticulum] → 8 Ubiquitin [cytoplasm] + KLMA 60542 misf G6 [cytoplasm] | several | - | - | -
KLMA 60542 mature GLER COPI formation Arf1p Gea1p Gea2p Rer1p Erd2p Cop1p Sec26p Sec27p Sec21p Ret2p Sec28p Ret3p | 2 H2O [cytoplasm] + 2 GTP [cytoplasm] + KLMA 60542 mature[Golgi] [Golgi] → 2 H+ [cytoplasm] + 2 phosphate [cytoplasm] + 2 GDP [cytoplasm] + KLMA 60542 mature COPI G1 [cytoplasm] | several | - | - | -
KLMA 60542 mature GLER COPI uncoating and fission Rer1p Ret2p Cop1p Sec27p Sec21p Bet1p | KLMA 60542 mature COPI G1 [cytoplasm] → KLMA_60542_mature [endoplasmic reticulum] | several | - | - | -
KLMA_60553 Signal peptidase | H2O [cytoplasm] + KLMA 60553 translocate 3 [cytoplasm] → KLMA_60553 [endoplasmic reticulum] + KLMA_60553_sp [endoplasmic reticulum] | several | - | - | -
KLMA_60553_OG_EROG_Pmt2p_Pmt5p_Pmt1p_Pmt6p_Pmt4p_Pmt3p_complex ER O-glycosylation | dolichyl D-mannosyl phosphate [endoplasmic reticulum] + KLMA_60553 [endoplasmic reticulum] → dolichyl phosphate[endoplasmic reticulum] + KLMA_60553_OG_M1 [endoplasmic reticulum] | several | - | - | -
KLMA_60553_export sp to cytosol | KLMA_60553_sp [endoplasmic reticulum] → KLMA 60553 sp [cytoplasm] | several | - | - | -
KLMA_60553_OG_M1_Survaliancecplx formation of misfoled protein_Yos9p_Hrd1p_Hrd3p | 8 Ubiquitin for Transfer [cytoplasm] + KLMA_60553_OG_M1_misf_G5 [endoplasmic reticulum] → 8 Ubiquitin [cytoplasm] + KLMA 60553 OG M1 misf G6 [cytoplasm] | several | - | - | -
KLMA 60553 OG M1 ERAD sec Dsk2p Rad23p Png1p Uba1p complex | KLMA 60553 OG M1 misf G6 [cytoplasm] → D-mannose [endoplasmic reticulum] + KLMA 60553 misfolding [cytoplasm] | several | - | - | -
KLMA 60553 OG M1 GOG G2 mature HDSVI Arf1p Pep12p Swa2p Chc1p Clc1p Apl4p Apl2p Apm1p Aps1p | H2O [cytoplasm] + GTP [cytoplasm] + KLMA 60553 OG M1 GOG G2 mature[Golgi] [Golgi] → H+ [cytoplasm] + phosphate [cytoplasm] + GDP [cytoplasm] + KLMA_60553_OG_M1_GOG_G2_mature [cell envelope] | several | - | - | -
KLMA 60553 OG M1 GOG G2 mature HDSVII Vps1p Chc1p Clc1p | H2O [cytoplasm] + GTP [cytoplasm] + KLMA_60553_OG_M1_GOG_G2_mature [cell envelope] → H+ [cytoplasm] + phosphate [cytoplasm] + GDP [cytoplasm] + KLMA 60553 folding [extracellular] | several | - | - | -
r_0744_2_complex_formation | KLMA 60553 folding [extracellular] → r 0744 2 complex [cytoplasm] | several | - | - | -
KLMA_60556 Signal peptidase | H2O [cytoplasm] + KLMA 60556 translocate 3 [cytoplasm] → KLMA_60556 [endoplasmic reticulum] + KLMA_60556_sp [endoplasmic reticulum] | several | - | - | -
KLMA_60556_export sp to cytosol | KLMA_60556_sp [endoplasmic reticulum] → KLMA 60556 sp [cytoplasm] | several | - | - | -
KLMA_60556_Survaliancecplx formation of misfoled protein_Yos9p_Hrd1p_Hrd3p | 8 Ubiquitin for Transfer [cytoplasm] + KLMA_60556_misf_G5 [endoplasmic reticulum] → 8 Ubiquitin [cytoplasm] + KLMA 60556 misf G6 [cytoplasm] | several | - | - | -
KLMA 60556 mature LDSV Arf1p Sec3p Sec5p Sec6p Sec8p Sec10p Sec15p Exo70p Exo84p Sec4p Chc1p Clc1p | H2O [cytoplasm] + GTP [cytoplasm] + KLMA 60556 mature[Golgi] [Golgi] → H+ [cytoplasm] + phosphate [cytoplasm] + GDP [cytoplasm] + KLMA_60556_folding [cell envelope] | several | - | - | -
r_1384_2_complex_formation | KLMA_60556_folding [cell envelope] → r 1384 2 complex [cytoplasm] | several | - | - | -
Importing KLMA_60557 into vm | KLMA 60557 peptide [cytoplasm] → KLMA_60557_peptide [vacuolar membrane] | several | - | - | -
export KLMA_60557 subunit from vm | KLMA_60557_subunit [vacuolar membrane] → KLMA 60557 subunit [cytoplasm] | several | - | - | -
KLMA_60558 Signal peptidase | H2O [cytoplasm] + KLMA 60558 translocate 3 [cytoplasm] → KLMA_60558 [endoplasmic reticulum] + KLMA_60558_sp [endoplasmic reticulum] | several | - | - | -
KLMA_60558_ERNG_NG_OSTC_complex ER N-glycosylation | 3 Glucose(3)Mannose(9)GlucoseNAc(2)-PP-dolichol [endoplasmic reticulum] + KLMA_60558 [endoplasmic reticulum] → 3 dolichyl phosphate[endoplasmic reticulum] + KLMA_60558_G3M9 [endoplasmic reticulum] | several | - | - | -
KLMA_60558_export sp to cytosol | KLMA_60558_sp [endoplasmic reticulum] → KLMA 60558 sp [cytoplasm] | several | - | - | -
KLMA_60558_M9_Survaliancecplx formation of misfoled protein_Yos9p_Hrd1p_Hrd3p | 8 Ubiquitin for Transfer [cytoplasm] + KLMA_60558_M9_misf_G5 [endoplasmic reticulum] → 8 Ubiquitin [cytoplasm] + KLMA 60558 M9 misf G6 [cytoplasm] | several | - | - | -
KLMA 60558 M9 ERAD sec Dsk2p Rad23p Png1p Uba1p complex | KLMA 60558 M9 misf G6 [cytoplasm] → 6 N-acetyl-alpha-D-glucosamine 1-phosphate [cytoplasm] + 21 D-mannose [endoplasmic reticulum] + KLMA 60558 misfolding [cytoplasm] | several | - | - | -
KLMA 60558 M8 GNG G4 mature LDSV Arf1p Sec3p Sec5p Sec6p Sec8p Sec10p Sec15p Exo70p Exo84p Sec4p Chc1p Clc1p | H2O [cytoplasm] + GTP [cytoplasm] + KLMA 60558 M8 GNG G4 mature[Golgi] [Golgi] → H+ [cytoplasm] + phosphate [cytoplasm] + GDP [cytoplasm] + KLMA_60558_folding [cell envelope] | several | - | - | -
r_1415_13_fwd_complex_formation | KLMA_60558_folding [cell envelope] → r 1415 13 fwd complex [cytoplasm] | several | - | - | -
r_1415_13_rvs_complex_formation | KLMA_60558_folding [cell envelope] → r 1415 13 rvs complex [cytoplasm] | several | - | - | -
r_1425_9_fwd_complex_formation | KLMA_60558_folding [cell envelope] → r 1425 9 fwd complex [cytoplasm] | several | - | - | -
r_1425_9_rvs_complex_formation | KLMA_60558_folding [cell envelope] → r 1425 9 rvs complex [cytoplasm] | several | - | - | -
r_1435_13_fwd_complex_formation | KLMA_60558_folding [cell envelope] → r 1435 13 fwd complex [cytoplasm] | several | - | - | -
r_1435_13_rvs_complex_formation | KLMA_60558_folding [cell envelope] → r 1435 13 rvs complex [cytoplasm] | several | - | - | -
r_1436_13_fwd_complex_formation | KLMA_60558_folding [cell envelope] → r 1436 13 fwd complex [cytoplasm] | several | - | - | -
r_1436_13_rvs_complex_formation | KLMA_60558_folding [cell envelope] → r 1436 13 rvs complex [cytoplasm] | several | - | - | -
r_1441_13_fwd_complex_formation | KLMA_60558_folding [cell envelope] → r 1441 13 fwd complex [cytoplasm] | several | - | - | -
r_1441_13_rvs_complex_formation | KLMA_60558_folding [cell envelope] → r 1441 13 rvs complex [cytoplasm] | several | - | - | -
r_1452_9_fwd_complex_formation | KLMA_60558_folding [cell envelope] → r 1452 9 fwd complex [cytoplasm] | several | - | - | -
r_1452_9_rvs_complex_formation | KLMA_60558_folding [cell envelope] → r 1452 9 rvs complex [cytoplasm] | several | - | - | -
r_1453_12_fwd_complex_formation | KLMA_60558_folding [cell envelope] → r 1453 12 fwd complex [cytoplasm] | several | - | - | -
r_1453_12_rvs_complex_formation | KLMA_60558_folding [cell envelope] → r 1453 12 rvs complex [cytoplasm] | several | - | - | -
r_1455_8_fwd_complex_formation | KLMA_60558_folding [cell envelope] → r 1455 8 fwd complex [cytoplasm] | several | - | - | -
r_1455_8_rvs_complex_formation | KLMA_60558_folding [cell envelope] → r 1455 8 rvs complex [cytoplasm] | several | - | - | -
r_1457_8_fwd_complex_formation | KLMA_60558_folding [cell envelope] → r 1457 8 fwd complex [cytoplasm] | several | - | - | -
r_1457_8_rvs_complex_formation | KLMA_60558_folding [cell envelope] → r 1457 8 rvs complex [cytoplasm] | several | - | - | -
r_1458_12_fwd_complex_formation | KLMA_60558_folding [cell envelope] → r 1458 12 fwd complex [cytoplasm] | several | - | - | -
r_1458_12_rvs_complex_formation | KLMA_60558_folding [cell envelope] → r 1458 12 rvs complex [cytoplasm] | several | - | - | -
r_1459_13_fwd_complex_formation | KLMA_60558_folding [cell envelope] → r 1459 13 fwd complex [cytoplasm] | several | - | - | -
r_1459_13_rvs_complex_formation | KLMA_60558_folding [cell envelope] → r 1459 13 rvs complex [cytoplasm] | several | - | - | -
r_1460_13_fwd_complex_formation | KLMA_60558_folding [cell envelope] → r 1460 13 fwd complex [cytoplasm] | several | - | - | -
r_1460_13_rvs_complex_formation | KLMA_60558_folding [cell envelope] → r 1460 13 rvs complex [cytoplasm] | several | - | - | -
r_1464_13_fwd_complex_formation | KLMA_60558_folding [cell envelope] → r 1464 13 fwd complex [cytoplasm] | several | - | - | -
r_1464_13_rvs_complex_formation | KLMA_60558_folding [cell envelope] → r 1464 13 rvs complex [cytoplasm] | several | - | - | -
r_1465_12_fwd_complex_formation | KLMA_60558_folding [cell envelope] → r 1465 12 fwd complex [cytoplasm] | several | - | - | -
r_1465_12_rvs_complex_formation | KLMA_60558_folding [cell envelope] → r 1465 12 rvs complex [cytoplasm] | several | - | - | -
r_1467_9_fwd_complex_formation | KLMA_60558_folding [cell envelope] → r 1467 9 fwd complex [cytoplasm] | several | - | - | -
r_1467_9_rvs_complex_formation | KLMA_60558_folding [cell envelope] → r 1467 9 rvs complex [cytoplasm] | several | - | - | -
r_1468_12_fwd_complex_formation | KLMA_60558_folding [cell envelope] → r 1468 12 fwd complex [cytoplasm] | several | - | - | -
r_1468_12_rvs_complex_formation | KLMA_60558_folding [cell envelope] → r 1468 12 rvs complex [cytoplasm] | several | - | - | -
r_1469_12_fwd_complex_formation | KLMA_60558_folding [cell envelope] → r 1469 12 fwd complex [cytoplasm] | several | - | - | -
r_1469_12_rvs_complex_formation | KLMA_60558_folding [cell envelope] → r 1469 12 rvs complex [cytoplasm] | several | - | - | -
r_1471_13_fwd_complex_formation | KLMA_60558_folding [cell envelope] → r 1471 13 fwd complex [cytoplasm] | several | - | - | -
r_1471_13_rvs_complex_formation | KLMA_60558_folding [cell envelope] → r 1471 13 rvs complex [cytoplasm] | several | - | - | -
r_1472_13_fwd_complex_formation | KLMA_60558_folding [cell envelope] → r 1472 13 fwd complex [cytoplasm] | several | - | - | -
r_1472_13_rvs_complex_formation | KLMA_60558_folding [cell envelope] → r 1472 13 rvs complex [cytoplasm] | several | - | - | -
r_1473_12_fwd_complex_formation | KLMA_60558_folding [cell envelope] → r 1473 12 fwd complex [cytoplasm] | several | - | - | -
r_1473_12_rvs_complex_formation | KLMA_60558_folding [cell envelope] → r 1473 12 rvs complex [cytoplasm] | several | - | - | -
r_1474_12_fwd_complex_formation | KLMA_60558_folding [cell envelope] → r 1474 12 fwd complex [cytoplasm] | several | - | - | -
r_1474_12_rvs_complex_formation | KLMA_60558_folding [cell envelope] → r 1474 12 rvs complex [cytoplasm] | several | - | - | -
r_1475_12_fwd_complex_formation | KLMA_60558_folding [cell envelope] → r 1475 12 fwd complex [cytoplasm] | several | - | - | -
r_1475_12_rvs_complex_formation | KLMA_60558_folding [cell envelope] → r 1475 12 rvs complex [cytoplasm] | several | - | - | -
r_1478_17_fwd_complex_formation | KLMA_60558_folding [cell envelope] → r 1478 17 fwd complex [cytoplasm] | several | - | - | -
r_1478_17_rvs_complex_formation | KLMA_60558_folding [cell envelope] → r 1478 17 rvs complex [cytoplasm] | several | - | - | -
r_1479_13_fwd_complex_formation | KLMA_60558_folding [cell envelope] → r 1479 13 fwd complex [cytoplasm] | several | - | - | -
r_1479_13_rvs_complex_formation | KLMA_60558_folding [cell envelope] → r 1479 13 rvs complex [cytoplasm] | several | - | - | -
r_1489_13_complex_formation | KLMA_60558_folding [cell envelope] → r 1489 13 complex [cytoplasm] | several | - | - | -
r_1490_15_fwd_complex_formation | KLMA_60558_folding [cell envelope] → r 1490 15 fwd complex [cytoplasm] | several | - | - | -
KLMA_70001 Signal peptidase | H2O [cytoplasm] + KLMA 70001 translocate 3 [cytoplasm] → KLMA_70001 [endoplasmic reticulum] + KLMA_70001_sp [endoplasmic reticulum] | several | - | - | -
KLMA_70001_ERNG_NG_OSTC_complex ER N-glycosylation | 3 Glucose(3)Mannose(9)GlucoseNAc(2)-PP-dolichol [endoplasmic reticulum] + KLMA_70001 [endoplasmic reticulum] → 3 dolichyl phosphate[endoplasmic reticulum] + KLMA_70001_G3M9 [endoplasmic reticulum] | several | - | - | -
KLMA_70001_export sp to cytosol | KLMA_70001_sp [endoplasmic reticulum] → KLMA 70001 sp [cytoplasm] | several | - | - | -
KLMA_70001_M9_Survaliancecplx formation of misfoled protein_Yos9p_Hrd1p_Hrd3p | 8 Ubiquitin for Transfer [cytoplasm] + KLMA_70001_M9_misf_G5 [endoplasmic reticulum] → 8 Ubiquitin [cytoplasm] + KLMA 70001 M9 misf G6 [cytoplasm] | several | - | - | -
KLMA 70001 M9 ERAD sec Dsk2p Rad23p Png1p Uba1p complex | KLMA 70001 M9 misf G6 [cytoplasm] → 6 N-acetyl-alpha-D-glucosamine 1-phosphate [cytoplasm] + 21 D-mannose [endoplasmic reticulum] + KLMA 70001 misfolding [cytoplasm] | several | - | - | -
KLMA 70001 M8 GNG G4 mature LDSV Arf1p Sec3p Sec5p Sec6p Sec8p Sec10p Sec15p Exo70p Exo84p Sec4p Chc1p Clc1p | H2O [cytoplasm] + GTP [cytoplasm] + KLMA 70001 M8 GNG G4 mature[Golgi] [Golgi] → H+ [cytoplasm] + phosphate [cytoplasm] + GDP [cytoplasm] + KLMA_70001_folding [cell envelope] | several | - | - | -
r_1415_14_fwd_complex_formation | KLMA_70001_folding [cell envelope] → r 1415 14 fwd complex [cytoplasm] | several | - | - | -
r_1415_14_rvs_complex_formation | KLMA_70001_folding [cell envelope] → r 1415 14 rvs complex [cytoplasm] | several | - | - | -
r_1425_10_fwd_complex_formation | KLMA_70001_folding [cell envelope] → r 1425 10 fwd complex [cytoplasm] | several | - | - | -
r_1425_10_rvs_complex_formation | KLMA_70001_folding [cell envelope] → r 1425 10 rvs complex [cytoplasm] | several | - | - | -
r_1435_14_fwd_complex_formation | KLMA_70001_folding [cell envelope] → r 1435 14 fwd complex [cytoplasm] | several | - | - | -
r_1435_14_rvs_complex_formation | KLMA_70001_folding [cell envelope] → r 1435 14 rvs complex [cytoplasm] | several | - | - | -
r_1436_14_fwd_complex_formation | KLMA_70001_folding [cell envelope] → r 1436 14 fwd complex [cytoplasm] | several | - | - | -
r_1436_14_rvs_complex_formation | KLMA_70001_folding [cell envelope] → r 1436 14 rvs complex [cytoplasm] | several | - | - | -
r_1441_14_fwd_complex_formation | KLMA_70001_folding [cell envelope] → r 1441 14 fwd complex [cytoplasm] | several | - | - | -
r_1441_14_rvs_complex_formation | KLMA_70001_folding [cell envelope] → r 1441 14 rvs complex [cytoplasm] | several | - | - | -
r_1452_10_fwd_complex_formation | KLMA_70001_folding [cell envelope] → r 1452 10 fwd complex [cytoplasm] | several | - | - | -
r_1452_10_rvs_complex_formation | KLMA_70001_folding [cell envelope] → r 1452 10 rvs complex [cytoplasm] | several | - | - | -
r_1453_13_fwd_complex_formation | KLMA_70001_folding [cell envelope] → r 1453 13 fwd complex [cytoplasm] | several | - | - | -
r_1453_13_rvs_complex_formation | KLMA_70001_folding [cell envelope] → r 1453 13 rvs complex [cytoplasm] | several | - | - | -
r_1455_9_fwd_complex_formation | KLMA_70001_folding [cell envelope] → r 1455 9 fwd complex [cytoplasm] | several | - | - | -
r_1455_9_rvs_complex_formation | KLMA_70001_folding [cell envelope] → r 1455 9 rvs complex [cytoplasm] | several | - | - | -
r_1457_9_fwd_complex_formation | KLMA_70001_folding [cell envelope] → r 1457 9 fwd complex [cytoplasm] | several | - | - | -
r_1457_9_rvs_complex_formation | KLMA_70001_folding [cell envelope] → r 1457 9 rvs complex [cytoplasm] | several | - | - | -
r_1458_13_fwd_complex_formation | KLMA_70001_folding [cell envelope] → r 1458 13 fwd complex [cytoplasm] | several | - | - | -
r_1458_13_rvs_complex_formation | KLMA_70001_folding [cell envelope] → r 1458 13 rvs complex [cytoplasm] | several | - | - | -
r_1459_14_fwd_complex_formation | KLMA_70001_folding [cell envelope] → r 1459 14 fwd complex [cytoplasm] | several | - | - | -
r_1459_14_rvs_complex_formation | KLMA_70001_folding [cell envelope] → r 1459 14 rvs complex [cytoplasm] | several | - | - | -
r_1460_14_fwd_complex_formation | KLMA_70001_folding [cell envelope] → r 1460 14 fwd complex [cytoplasm] | several | - | - | -
r_1460_14_rvs_complex_formation | KLMA_70001_folding [cell envelope] → r 1460 14 rvs complex [cytoplasm] | several | - | - | -
r_1464_14_fwd_complex_formation | KLMA_70001_folding [cell envelope] → r 1464 14 fwd complex [cytoplasm] | several | - | - | -
r_1464_14_rvs_complex_formation | KLMA_70001_folding [cell envelope] → r 1464 14 rvs complex [cytoplasm] | several | - | - | -
r_1465_13_fwd_complex_formation | KLMA_70001_folding [cell envelope] → r 1465 13 fwd complex [cytoplasm] | several | - | - | -
r_1465_13_rvs_complex_formation | KLMA_70001_folding [cell envelope] → r 1465 13 rvs complex [cytoplasm] | several | - | - | -
r_1467_10_fwd_complex_formation | KLMA_70001_folding [cell envelope] → r 1467 10 fwd complex [cytoplasm] | several | - | - | -
r_1467_10_rvs_complex_formation | KLMA_70001_folding [cell envelope] → r 1467 10 rvs complex [cytoplasm] | several | - | - | -
r_1468_13_fwd_complex_formation | KLMA_70001_folding [cell envelope] → r 1468 13 fwd complex [cytoplasm] | several | - | - | -
r_1468_13_rvs_complex_formation | KLMA_70001_folding [cell envelope] → r 1468 13 rvs complex [cytoplasm] | several | - | - | -
r_1469_13_fwd_complex_formation | KLMA_70001_folding [cell envelope] → r 1469 13 fwd complex [cytoplasm] | several | - | - | -
r_1469_13_rvs_complex_formation | KLMA_70001_folding [cell envelope] → r 1469 13 rvs complex [cytoplasm] | several | - | - | -
r_1471_14_fwd_complex_formation | KLMA_70001_folding [cell envelope] → r 1471 14 fwd complex [cytoplasm] | several | - | - | -
r_1471_14_rvs_complex_formation | KLMA_70001_folding [cell envelope] → r 1471 14 rvs complex [cytoplasm] | several | - | - | -
r_1472_14_fwd_complex_formation | KLMA_70001_folding [cell envelope] → r 1472 14 fwd complex [cytoplasm] | several | - | - | -
r_1472_14_rvs_complex_formation | KLMA_70001_folding [cell envelope] → r 1472 14 rvs complex [cytoplasm] | several | - | - | -
r_1473_13_fwd_complex_formation | KLMA_70001_folding [cell envelope] → r 1473 13 fwd complex [cytoplasm] | several | - | - | -
r_1473_13_rvs_complex_formation | KLMA_70001_folding [cell envelope] → r 1473 13 rvs complex [cytoplasm] | several | - | - | -
r_1474_13_fwd_complex_formation | KLMA_70001_folding [cell envelope] → r 1474 13 fwd complex [cytoplasm] | several | - | - | -
r_1474_13_rvs_complex_formation | KLMA_70001_folding [cell envelope] → r 1474 13 rvs complex [cytoplasm] | several | - | - | -
r_1475_13_fwd_complex_formation | KLMA_70001_folding [cell envelope] → r 1475 13 fwd complex [cytoplasm] | several | - | - | -
r_1475_13_rvs_complex_formation | KLMA_70001_folding [cell envelope] → r 1475 13 rvs complex [cytoplasm] | several | - | - | -
r_1478_18_fwd_complex_formation | KLMA_70001_folding [cell envelope] → r 1478 18 fwd complex [cytoplasm] | several | - | - | -
r_1478_18_rvs_complex_formation | KLMA_70001_folding [cell envelope] → r 1478 18 rvs complex [cytoplasm] | several | - | - | -
r_1479_14_fwd_complex_formation | KLMA_70001_folding [cell envelope] → r 1479 14 fwd complex [cytoplasm] | several | - | - | -
r_1479_14_rvs_complex_formation | KLMA_70001_folding [cell envelope] → r 1479 14 rvs complex [cytoplasm] | several | - | - | -
r_1489_14_complex_formation | KLMA_70001_folding [cell envelope] → r 1489 14 complex [cytoplasm] | several | - | - | -
r_1490_16_fwd_complex_formation | KLMA_70001_folding [cell envelope] → r 1490 16 fwd complex [cytoplasm] | several | - | - | -
KLMA_70003 Signal peptidase | H2O [cytoplasm] + KLMA 70003 translocate 3 [cytoplasm] → KLMA_70003 [endoplasmic reticulum] + KLMA_70003_sp [endoplasmic reticulum] | several | - | - | -
KLMA_70003_OG_EROG_Pmt2p_Pmt5p_Pmt1p_Pmt6p_Pmt4p_Pmt3p_complex ER O-glycosylation | dolichyl D-mannosyl phosphate [endoplasmic reticulum] + KLMA_70003 [endoplasmic reticulum] → dolichyl phosphate[endoplasmic reticulum] + KLMA_70003_OG_M1 [endoplasmic reticulum] | several | - | - | -
KLMA_70003_OG_M1_ERNG_NG_OSTC_complex ER N-glycosylation | 2 Glucose(3)Mannose(9)GlucoseNAc(2)-PP-dolichol [endoplasmic reticulum] + KLMA_70003_OG_M1 [endoplasmic reticulum] → 2 dolichyl phosphate[endoplasmic reticulum] + KLMA_70003_OG_M1_G3M9 [endoplasmic reticulum] | several | - | - | -
KLMA_70003_export sp to cytosol | KLMA_70003_sp [endoplasmic reticulum] → KLMA 70003 sp [cytoplasm] | several | - | - | -
KLMA_70003_OG_M1_M9_Survaliancecplx formation of misfoled protein_Yos9p_Hrd1p_Hrd3p | 8 Ubiquitin for Transfer [cytoplasm] + KLMA_70003_OG_M1_M9_misf_G5 [endoplasmic reticulum] → 8 Ubiquitin [cytoplasm] + KLMA 70003 OG M1 M9 misf G6 [cytoplasm] | several | - | - | -
KLMA 70003 OG M1 M9 ERAD sec Dsk2p Rad23p Png1p Uba1p complex | KLMA 70003 OG M1 M9 misf G6 [cytoplasm] → 4 N-acetyl-alpha-D-glucosamine 1-phosphate [cytoplasm] + 15 D-mannose [endoplasmic reticulum] + KLMA 70003 misfolding [cytoplasm] | several | - | - | -
KLMA 70003 OG M1 M8 GNG G4 GOG G2 mature LDSV Arf1p Sec3p Sec5p Sec6p Sec8p Sec10p Sec15p Exo70p Exo84p Sec4p Chc1p Clc1p | H2O [cytoplasm] + GTP [cytoplasm] + KLMA 70003 OG M1 M8 GNG G4 GOG G2 mature[Golgi] [Golgi] → H+ [cytoplasm] + phosphate [cytoplasm] + GDP [cytoplasm] + KLMA_70003_folding [cell envelope] | several | - | - | -
r_1321_6_fwd_complex_formation | KLMA_70003_folding [cell envelope] → r 1321 6 fwd complex [cytoplasm] | several | - | - | -
r_1321_6_rvs_complex_formation | KLMA_70003_folding [cell envelope] → r 1321 6 rvs complex [cytoplasm] | several | - | - | -
r_1323_6_fwd_complex_formation | KLMA_70003_folding [cell envelope] → r 1323 6 fwd complex [cytoplasm] | several | - | - | -
r_1323_6_rvs_complex_formation | KLMA_70003_folding [cell envelope] → r 1323 6 rvs complex [cytoplasm] | several | - | - | -
r_1324_6_fwd_complex_formation | KLMA_70003_folding [cell envelope] → r 1324 6 fwd complex [cytoplasm] | several | - | - | -
r_1324_6_rvs_complex_formation | KLMA_70003_folding [cell envelope] → r 1324 6 rvs complex [cytoplasm] | several | - | - | -
r_1326_6_fwd_complex_formation | KLMA_70003_folding [cell envelope] → r 1326 6 fwd complex [cytoplasm] | several | - | - | -
r_1326_6_rvs_complex_formation | KLMA_70003_folding [cell envelope] → r 1326 6 rvs complex [cytoplasm] | several | - | - | -
r_1331_6_fwd_complex_formation | KLMA_70003_folding [cell envelope] → r 1331 6 fwd complex [cytoplasm] | several | - | - | -
r_1331_6_rvs_complex_formation | KLMA_70003_folding [cell envelope] → r 1331 6 rvs complex [cytoplasm] | several | - | - | -
r_1334_6_fwd_complex_formation | KLMA_70003_folding [cell envelope] → r 1334 6 fwd complex [cytoplasm] | several | - | - | -
r_1334_6_rvs_complex_formation | KLMA_70003_folding [cell envelope] → r 1334 6 rvs complex [cytoplasm] | several | - | - | -
r_1335_6_fwd_complex_formation | KLMA_70003_folding [cell envelope] → r 1335 6 fwd complex [cytoplasm] | several | - | - | -
r_1335_6_rvs_complex_formation | KLMA_70003_folding [cell envelope] → r 1335 6 rvs complex [cytoplasm] | several | - | - | -
r_1336_6_fwd_complex_formation | KLMA_70003_folding [cell envelope] → r 1336 6 fwd complex [cytoplasm] | several | - | - | -
r_1336_6_rvs_complex_formation | KLMA_70003_folding [cell envelope] → r 1336 6 rvs complex [cytoplasm] | several | - | - | -
r_1337_6_fwd_complex_formation | KLMA_70003_folding [cell envelope] → r 1337 6 fwd complex [cytoplasm] | several | - | - | -
r_1337_6_rvs_complex_formation | KLMA_70003_folding [cell envelope] → r 1337 6 rvs complex [cytoplasm] | several | - | - | -
r_1338_6_fwd_complex_formation | KLMA_70003_folding [cell envelope] → r 1338 6 fwd complex [cytoplasm] | several | - | - | -
r_1338_6_rvs_complex_formation | KLMA_70003_folding [cell envelope] → r 1338 6 rvs complex [cytoplasm] | several | - | - | -
r_1339_6_fwd_complex_formation | KLMA_70003_folding [cell envelope] → r 1339 6 fwd complex [cytoplasm] | several | - | - | -